One subsystem of KBase model GCF_001412595.1, a genome-scale metabolic model of Massilia sp. WG5: 16 reactions and 26 genes.
The model file names no subsystems; reactions are grouped by the subsystem or pathway that their identifiers have in BiGG, VMH, KEGG or MetaCyc, so a group may be only a fragment of its pathway.

reaction | equation | compartment | EC | gene rule | PMID
5-Amino-2-oxopentanoate:2-oxoglutarate aminotransferase | 2-Oxoglutarate + L-histidinol-phosphate <=> L-Glutamate + imidazole acetol-phosphate | cytosol | 2.6.1.9 | AM586_RS00450 and AM586_RS08300 | -
N-Formyl-L-glutamate amidohydrolase | H2O + N-Formyl-L-glutamate <=> L-Glutamate + Formate | cytosol | 3.5.1.68 | AM586_RS25025 | -
1-(5-phospho-D-ribosyl)-ATP:diphosphate phospho-alpha-D-ribosyl-transferase | ATP + PRPP => PPi + H+ + Phosphoribosyl-ATP | cytosol | 2.4.2.17 | AM586_RS00465 or AM586_RS20465 | -
Phosphoribosyl-ATP pyrophosphohydrolase | H2O + Phosphoribosyl-ATP => PPi + 2 H+ + Phosphoribosyl-AMP | cytosol | 3.6.1.31 | AM586_RS00425 and AM586_RS00420 | -
1-(5-phospho-D-ribosyl)-AMP 1,6-hydrolase | H2O + Phosphoribosyl-AMP <=> phosphoribosylformiminoaicar-phosphate | cytosol | 3.5.4.19 | AM586_RS00425 and AM586_RS00420 | -
N-(5'-Phospho-D-ribosylformimino)-5-amino-1- (5''-phospho-D-ribosyl)-4-imidazolecarboxamide ketol-isomerase | H+ + phosphoribosylformiminoaicar-phosphate <=> phosphoribulosylformimino-AICAR-phosphate | cytosol | 5.3.1.16 | AM586_RS00435 | -
Imidazole-glycerol-3-phosphate synthase | L-Glutamine + phosphoribulosylformimino-AICAR-phosphate => L-Glutamate + 2 H+ + D-erythro-imidazol-glycerol-phosphate + AICAR | cytosol | 2.4.2.-, 4.1.3.-, 4.3.2.10 | AM586_RS00440 and AM586_RS00430 | -
D-erythro-1-(Imidazol-4-yl)glycerol 3-phosphate hydro-lyase | D-erythro-imidazol-glycerol-phosphate => H2O + imidazole acetol-phosphate | cytosol | 4.2.1.19 | AM586_RS00445 | -
L-Histidinol-phosphate phosphohydrolase | H2O + L-histidinol-phosphate => Phosphate + L-Histidinol | cytosol | 3.1.3.15 | AM586_RS24245 | -
L-Histidinol:NAD+ oxidoreductase | NAD + L-Histidinol <=> NADH + H+ + L-Histidinal | cytosol | 1.1.1.23 | AM586_RS00460 | -
L-Histidinal:NAD+ oxidoreductase | H2O + NAD + L-Histidinal => NADH + 2 H+ + L-Histidine | cytosol | 1.1.1.23 | AM586_RS00460 | -
L-histidine ammonia-lyase (urocanate-forming) | L-Histidine => NH3 + Urocanate | cytosol | 4.3.1.3 | AM586_RS25030 | -
4,5-Dihydro-4-oxo-5-imidazolepropanoate hydro-lyase | H+ + 4-Imidazolone-5-propanoate <=> H2O + Urocanate | cytosol | 4.2.1.49 | AM586_RS25035 | -
4-imidazolone-5-propanoate amidohydrolase | H2O + H+ + 4-Imidazolone-5-propanoate => N-Formimino-L-glutamate | cytosol | 3.5.2.7 | AM586_RS25010 | -
N-Formimino-L-glutamate iminohydrolase | H2O + N-Formimino-L-glutamate <=> NH3 + N-Formyl-L-glutamate | cytosol | 3.5.3.13 | AM586_RS25020 | -
Imidazole acetaldehyde:NAD+ oxidoreductase | H2O + NAD + Imidazole acetaldehyde => NADH + 2 H+ + 4-Imidazoleacetate | cytosol | 1.2.1.3 | AM586_RS06430 and AM586_RS16850 and AM586_RS11175 and AM586_RS04635 and AM586_RS11340 and AM586_RS06095 and AM586_RS27530 and AM586_RS25610 and AM586_RS27515 | -

Subsystem: Histidine metabolism